glucosinolate biosynthesis from hexahomomethionine in an organism or community that the file does not name
Subsystem of B_wexlerae (DriesClose/Validation-PaRMMoSaHN), a genome-scale metabolic model of an organism or community that the file does not name. It holds 7 reactions and 3 genes.

1. L-Cysteine hydrogen-sulfide-lyase (deaminating; pyruvate-forming), EC 4.4.1.1, 4.2.1.15
   H2O + L-Cysteine => H+ + Pyruvate + NH3 + H2S  (cytosol)
   Genes: KMAKEL_01360 or KMAKEL_02960 or KMAKEL_12675

2. L-Cystine L-Cysteine-lyase (deaminating), EC 4.4.1.1, 4.2.1.15
   H2O + L-Cystine <=> Pyruvate + NH3 + Thiocysteine  (cytosol)
   Genes: KMAKEL_01360 or KMAKEL_02960 or KMAKEL_12675

3. Cystathionine L-homocysteine-lyase (deaminating), EC 4.4.1.13, 4.4.1.6, 4.4.1.8
   H2O + Cystathionine => Pyruvate + NH3 + Homocysteine  (cytosol)
   Genes: KMAKEL_02960

4. Selenocystathionine L-homocysteine-lyase (deaminating), EC 4.4.1.13, 4.4.1.6, 4.4.1.8
   H2O + Selenocystathionine => Pyruvate + NH3 + Selenohomocysteine  (cytosol)
   Genes: KMAKEL_02960

5. S-Alkyl-L-cysteine alkylthiol-lyase (deaminating), EC 4.4.1.13, 4.4.1.6, 4.4.1.8
   H2O + H+ + S-Alkyl-L-cysteine => Pyruvate + NH3 + Alkyl thiol  (cytosol)
   Genes: KMAKEL_02960

6. RS-CH2-CH(NH3+)COO- thiol-lyase (deaminating), EC 4.4.1.13, 4.4.1.6, 4.4.1.8
   H2O + H+ + S-Aryl-L-cysteine => Pyruvate + NH3 + RSH  (cytosol)
   Genes: KMAKEL_02960

7. L-cystathionine L-homocysteine-lyase (deaminating; pyruvate-forming), EC 4.4.1.13, 4.4.1.6, 4.4.1.8
   H2O + (2R)-2-azaniumyl-4-{[(2R)-2-azaniumyl-2-carboxylatoethyl]sulfanyl}butanoate => Pyruvate + NH3 + Homocysteine  (cytosol)
   Genes: KMAKEL_02960